Pathway: Biosynthesis of secondary metabolites - Glaciecola sp. 4H-3-7+YE-5 (part 2 of 3)
KEGG pathway gag01110
Organism: Glaciecola sp. 4H-3-7+YE-5 (Prokaryotes > Bacteria > other Gammaproteobacteria > Glaciecola)
Genes are placed on KEGG's reference pathway by orthology. The organism may not use every step.

Lysine biosynthesis, DAP aminotransferase pathway, aspartate => lysine (module M00527, partly present)
Step 5: 2,3,4,5-Tetrahydrodipicolinate <=> LL-2,6-Diaminoheptanedioate. Reaction R07613. No gene is listed for this step.
Step 6: LL-2,6-Diaminoheptanedioate <=> meso-2,6-Diaminoheptanedioate (R02735, EC 5.1.1.7). Catalysed by diaminopimelate epimerase: Glaag_0211.
Step 7: meso-2,6-Diaminoheptanedioate <=> L-Lysine. meso-2,6-Diaminoheptanedioate <=> L-Lysine + CO2 (R00451, EC 4.1.1.20). Catalysed by diaminopimelate decarboxylase: Glaag_0212.

Ubiquinone biosynthesis, prokaryotes, chorismate (+ polyprenyl-PP) => ubiquinol (module M00117, partly present)
Step 1: Chorismate <=> 4-Hydroxybenzoate. 4-Hydroxybenzoate + Pyruvate <=> Chorismate (R01302, EC 4.1.3.40). Catalysed by chorismate lyase: Glaag_0071.
Step 2: 4-Hydroxybenzoate + all-trans-Polyprenyl diphosphate <=> 4-Hydroxy-3-polyprenylbenzoate. all-trans-Polyprenyl diphosphate + 4-Hydroxybenzoate <=> 4-Hydroxy-3-polyprenylbenzoate + Diphosphate (R05000, EC 2.5.1.39). Catalysed by 4-hydroxybenzoate polyprenyltransferase: Glaag_0072.
Step 3: 4-Hydroxy-3-polyprenylbenzoate <=> 2-Polyprenylphenol. Reaction R04985. No gene is listed for this step.
Step 4: 2-Polyprenylphenol <=> 2-Polyprenyl-6-hydroxyphenol. 2-Polyprenylphenol + NADPH + H+ + Oxygen <=> 2-Polyprenyl-6-hydroxyphenol + NADP+ + H2O (R08768, EC 1.14.13.240). Catalysed by 2-polyprenylphenol 6-hydroxylase: Glaag_0864.
Step 5: 2-Polyprenyl-6-hydroxyphenol <=> 2-Polyprenyl-6-methoxyphenol. 2-Polyprenyl-6-hydroxyphenol + S-Adenosyl-L-methionine <=> 2-Polyprenyl-6-methoxyphenol + S-Adenosyl-L-homocysteine (R08769, EC 2.1.1.222). Catalysed by 2-polyprenyl-6-hydroxyphenyl methylase / 3-demethylubiquinone-9 3-methyltransferase: Glaag_2522.
Step 6: 2-Polyprenyl-6-methoxyphenol <=> 2-Methoxy-6-all-trans-polyprenyl-1,4-benzoquinol. Reaction R12658. No gene is listed for this step.
Step 7: 2-Methoxy-6-all-trans-polyprenyl-1,4-benzoquinol <=> 5-Methoxy-2-methyl-3-(all-trans-polyprenyl)benzene-1,4-diol. S-Adenosyl-L-methionine + 2-Methoxy-6-all-trans-polyprenyl-1,4-benzoquinol <=> S-Adenosyl-L-homocysteine + 5-Methoxy-2-methyl-3-(all-trans-polyprenyl)benzene-1,4-diol (R09737, EC 2.1.1.201). Catalysed by demethylmenaquinone methyltransferase / 2-methoxy-6-polyprenyl-1,4-benzoquinol methylase: Glaag_4088.
Step 8: 5-Methoxy-2-methyl-3-(all-trans-polyprenyl)benzene-1,4-diol <=> 3-Demethylubiquinol. 5-Methoxy-2-methyl-3-(all-trans-polyprenyl)benzene-1,4-diol + Reduced acceptor + Oxygen <=> 3-Demethylubiquinol + Acceptor + H2O (R12067, EC 1.14.99.60). Catalysed by 3-demethoxyubiquinol 3-hydroxylase: Glaag_1707.
Step 9: 3-Demethylubiquinol <=> Ubiquinol. S-Adenosyl-L-methionine + 3-Demethylubiquinol <=> S-Adenosyl-L-homocysteine + Ubiquinol (R12657, EC 2.1.1.64). Catalysed by 2-polyprenyl-6-hydroxyphenyl methylase / 3-demethylubiquinone-9 3-methyltransferase: Glaag_2522.

Pantothenate biosynthesis, valine/L-aspartate => pantothenate (module M00119, partly present)
Step 1: L-Valine <=> 3-Methyl-2-oxobutanoic acid. Reaction R01214 (Glaag_1437), as in step 5 of module M00019.
Step 2: 3-Methyl-2-oxobutanoic acid <=> 2-Dehydropantoate. 5,10-Methylenetetrahydrofolate + 3-Methyl-2-oxobutanoic acid + H2O <=> Tetrahydrofolate + 2-Dehydropantoate (R01226, EC 2.1.2.11). Catalysed by 3-methyl-2-oxobutanoate hydroxymethyltransferase: Glaag_3922.
Step 3: 2-Dehydropantoate <=> (R)-Pantoate. (R)-Pantoate + NADP+ <=> 2-Dehydropantoate + NADPH + H+ (R02472, EC 1.1.1.169). Catalysed by 2-dehydropantoate 2-reductase: Glaag_1754, Glaag_3033.
Step 4: New starting compound: L-Aspartate <=> beta-Alanine. L-Aspartate <=> beta-Alanine + CO2 (R00489, EC 4.1.1.15). Catalysed by glutamate decarboxylase: Glaag_3920.
Step 5: (R)-Pantoate + beta-Alanine <=> Pantothenate. ATP + (R)-Pantoate + beta-Alanine <=> AMP + Diphosphate + Pantothenate (R02473, EC 6.3.2.1). Catalysed by pantoate--beta-alanine ligase: Glaag_3921.

Ornithine-ammonia cycle (module M00978, partly present)
Step 1: Ammonia <=> L-Glutamine. ATP + L-Glutamate + Ammonia <=> ADP + Orthophosphate + L-Glutamine (R00253, EC 6.3.1.2). Catalysed by glutamine synthetase: Glaag_3382, Glaag_4080.
Step 2: L-Glutamine <=> Carbamoyl phosphate. 2 ATP + L-Glutamine + HCO3- + H2O <=> 2 ADP + Orthophosphate + L-Glutamate + Carbamoyl phosphate (R00575, EC 6.3.5.5). Catalysed by carbamoyl-phosphate synthase large subunit: Glaag_2048; carbamoyl-phosphate synthase small subunit: Glaag_2047.
Step 3: Carbamoyl phosphate <=> L-Citrulline. Carbamoyl phosphate + L-Ornithine <=> Orthophosphate + L-Citrulline (R01398, EC 2.1.3.3). Catalysed by ornithine carbamoyltransferase: Glaag_3428.
Step 4: L-Citrulline <=> N-(L-Arginino)succinate. ATP + L-Citrulline + L-Aspartate <=> AMP + Diphosphate + N-(L-Arginino)succinate (R01954, EC 6.3.4.5). Catalysed by argininosuccinate synthase: Glaag_3429.
Step 5: N-(L-Arginino)succinate <=> L-Arginine. N-(L-Arginino)succinate <=> Fumarate + L-Arginine (R01086, EC 4.3.2.1). Catalysed by argininosuccinate lyase: Glaag_3430.
Step 6: L-Arginine <=> CO2 + Ammonia. Reaction R13308. No gene is listed for this step.

Trehalose biosynthesis, D-glucose-1P => trehalose (module M00565, partly present)
Step 1: D-Glucose 1-phosphate <=> ADP-glucose. ATP + D-Glucose 1-phosphate <=> Diphosphate + ADP-glucose (R00948, EC 2.7.7.27). Catalysed by glucose-1-phosphate adenylyltransferase: Glaag_1394.
Step 2: ADP-glucose <=> Amylose. ADP-glucose + Amylose <=> ADP + Amylose (R02421, EC 2.4.1.21). Catalysed by starch synthase: Glaag_0085.
Step 3: Amylose <=> Starch (R02110, EC 2.4.1.18). Catalysed by 1,4-alpha-glucan branching enzyme: Glaag_2154, Glaag_2696.
Step 4: Starch <=> Maltodextrin. Starch + n H2O <=> (n+1) Maltodextrin (R11261, EC 3.2.1.68). Catalysed by isoamylase: Glaag_2695.
Step 5: Maltodextrin <=> 1-alpha-D-[(1->4)-alpha-D-Glucosyl](n-1)-alpha-D-glucopyranoside. Reaction R01824. No gene is listed for this step.
Step 6: 1-alpha-D-[(1->4)-alpha-D-Glucosyl](n-1)-alpha-D-glucopyranoside <=> alpha,alpha-Trehalose. Reaction R11256. No gene is listed for this step.

Phenylalanine biosynthesis, chorismate => phenylpyruvate => phenylalanine (module M00024, partly present)
Step 1: Chorismate <=> Prephenate (R01715, EC 5.4.99.5). Catalysed by chorismate mutase / prephenate dehydratase: Glaag_2739; chorismate mutase / prephenate dehydrogenase: Glaag_2741.
Step 2: Prephenate <=> Phenylpyruvate. Prephenate <=> Phenylpyruvate + H2O + CO2 (R01373, EC 4.2.1.51). Catalysed by chorismate mutase / prephenate dehydratase: Glaag_2739.
Step 3: Phenylpyruvate <=> L-Phenylalanine. L-Phenylalanine + 2-Oxoglutarate <=> Phenylpyruvate + L-Glutamate (R00694, EC 2.6.1.1, 2.6.1.9). Catalysed by aspartate aminotransferase: Glaag_0274; histidinol-phosphate aminotransferase: Glaag_1441.

C10-C20 isoprenoid biosynthesis, bacteria (module M00364, partly present)
Step 1: Dimethylallyl diphosphate + Isopentenyl diphosphate <=> Geranyl diphosphate. Dimethylallyl diphosphate + Isopentenyl diphosphate <=> Diphosphate + Geranyl diphosphate (R01658, EC 2.5.1.1). Catalysed by farnesyl diphosphate synthase: Glaag_3080.
Step 2: Geranyl diphosphate + Isopentenyl diphosphate <=> trans,trans-Farnesyl diphosphate. Geranyl diphosphate + Isopentenyl diphosphate <=> Diphosphate + trans,trans-Farnesyl diphosphate (R02003, EC 2.5.1.10). Catalysed by farnesyl diphosphate synthase: Glaag_3080.
Step 3: trans,trans-Farnesyl diphosphate + Isopentenyl diphosphate <=> Geranylgeranyl diphosphate. Reaction R02061. No gene is listed for this step.

Further reactions
  3-Oxo-OPC8-CoA <=> OPC6-CoA. OPC6-CoA + Acetyl-CoA <=> CoA + 3-Oxo-OPC8-CoA (R07891, EC 2.3.1.16). Catalysed by acetyl-CoA acyltransferase: Glaag_2028, Glaag_0393, Glaag_2669, Glaag_4106.
  3-Oxo-OPC6-CoA <=> OPC4-CoA. OPC4-CoA + Acetyl-CoA <=> CoA + 3-Oxo-OPC6-CoA (R07895, EC 2.3.1.16). Catalysed by acetyl-CoA acyltransferase: Glaag_2028, Glaag_0393, Glaag_2669, Glaag_4106.
  3-Oxo-OPC4-CoA <=> (+)-7-Isojasmonic acid CoA. (+)-7-Isojasmonic acid CoA + Acetyl-CoA <=> CoA + 3-Oxo-OPC4-CoA (R07899, EC 2.3.1.16). Catalysed by acetyl-CoA acyltransferase: Glaag_2028, Glaag_0393, Glaag_2669, Glaag_4106.
  Acetyl-CoA <=> Acetoacetyl-CoA. 2 Acetyl-CoA <=> CoA + Acetoacetyl-CoA (R00238, EC 2.3.1.16, 2.3.1.9). Catalysed by acetyl-CoA C-acetyltransferase: Glaag_1403, Glaag_2028; acetyl-CoA acyltransferase: Glaag_2028, Glaag_0393, Glaag_2669, Glaag_4106.
  (S)-3-Hydroxy-3-methylglutaryl-CoA <=> (R)-Mevalonate. (R)-Mevalonate + CoA + 2 NADP+ <=> (S)-3-Hydroxy-3-methylglutaryl-CoA + 2 NADPH + 2 H+ (R02082, EC 1.1.1.34). Catalysed by hydroxymethylglutaryl-CoA reductase (NADPH): Glaag_0498.
  Demethylmenaquinol <=> Menaquinol. Demethylmenaquinol + S-Adenosyl-L-methionine <=> Menaquinol + S-Adenosyl-L-homocysteine (R09736, EC 2.1.1.163). Catalysed by demethylmenaquinone methyltransferase / 2-methoxy-6-polyprenyl-1,4-benzoquinol methylase: Glaag_4088.
  D-Fructose 6-phosphate <=> D-Mannose 6-phosphate. D-Mannose 6-phosphate <=> D-Fructose 6-phosphate (R00772, EC 5.3.1.8). Catalysed by mannose-6-phosphate isomerase: Glaag_3639.
  D-Mannose 6-phosphate <=> D-Mannose 1-phosphate (R01818, EC 5.4.2.8). Catalysed by phosphomannomutase: Glaag_1776.
  D-Mannose 1-phosphate <=> GDP-mannose. GTP + D-Mannose 1-phosphate <=> Diphosphate + GDP-mannose (R00885, EC 2.7.7.13). Catalysed by mannose-1-phosphate guanylyltransferase: Glaag_1775.
  Anthraniloyl-CoA <=> 2-Methylquinolin-4-ol. Anthraniloyl-CoA + 2 Malonyl-CoA <=> 2-Methylquinolin-4-ol + 3 CO2 + 3 CoA (R12049, EC 2.3.1.-). Catalysed by acyl carrier protein: Glaag_0244, Glaag_2146.
  Indoleglycerol phosphate <=> Indole. Indoleglycerol phosphate <=> Indole + D-Glyceraldehyde 3-phosphate (R02340, EC 4.2.1.20). Catalysed by tryptophan synthase alpha chain: Glaag_2910; tryptophan synthase beta chain: Glaag_2909.
  L-Methionine <=> S-Adenosyl-L-methionine. Orthophosphate + Diphosphate + S-Adenosyl-L-methionine <=> ATP + L-Methionine + H2O (R00177, EC 2.5.1.6). Catalysed by S-adenosylmethionine synthetase: Glaag_1020.
  L-Tryptophan <=> 7-Chloro-L-tryptophan. L-Tryptophan + FADH2 + Cl- + Oxygen + H+ <=> 7-Chloro-L-tryptophan + FAD + 2 H2O (R09570, EC 1.14.19.9). Catalysed by tryptophan 7-halogenase: Glaag_1076, Glaag_1077, Glaag_1905, Glaag_2305, Glaag_2348, Glaag_3525, Glaag_3676, Glaag_3730, Glaag_4254.
  L-Arogenate <=> L-Phenylalanine. L-Arogenate <=> L-Phenylalanine + H2O + CO2 (R00691, EC 4.2.1.51). Catalysed by chorismate mutase / prephenate dehydratase: Glaag_2739.
  L-Glutamate + L-Cysteine => gamma-L-Glutamyl-L-cysteine. ATP + L-Glutamate + L-Cysteine <=> ADP + Orthophosphate + gamma-L-Glutamyl-L-cysteine (R00894, EC 6.3.2.2). Catalysed by glutamate---cysteine ligase: Glaag_2956, Glaag_3029.
  L-Histidine => Hercynine. L-Histidine + 3 S-Adenosyl-L-methionine + H+ <=> Hercynine + 3 S-Adenosyl-L-homocysteine (R01169, EC 2.1.1.44). Catalysed by L-histidine Nalpha-methyltransferase: Glaag_1934.
  trans,trans-Farnesyl diphosphate <=> di-trans,poly-cis-Undecaprenyl diphosphate. trans,trans-Farnesyl diphosphate + 8 Isopentenyl diphosphate <=> di-trans,poly-cis-Undecaprenyl diphosphate + 8 Diphosphate (R06447, EC 2.5.1.31). Catalysed by undecaprenyl diphosphate synthase: Glaag_3150.
  trans,trans-Farnesyl diphosphate <=> all-trans-Octaprenyl diphosphate. trans,trans-Farnesyl diphosphate + 5 Isopentenyl diphosphate <=> all-trans-Octaprenyl diphosphate + 5 Diphosphate (R09248, EC 2.5.1.90). Catalysed by octaprenyl-diphosphate synthase: Glaag_3741.
  Acyl-carrier protein + Malonyl-CoA <=> Malonyl-[acyl-carrier protein]. Malonyl-CoA + Acyl-carrier protein <=> CoA + Malonyl-[acyl-carrier protein] (R01626, EC 2.3.1.39). Catalysed by [acyl-carrier-protein] S-malonyltransferase: Glaag_2144.
  Acetyl-CoA <=> Malonyl-CoA. ATP + Acetyl-CoA + HCO3- <=> ADP + Orthophosphate + Malonyl-CoA (R00742, EC 6.4.1.2). Catalysed by acetyl-CoA carboxylase, biotin carboxylase subunit: Glaag_0096; acetyl-CoA carboxylase carboxyl transferase subunit alpha: Glaag_3138; acetyl-CoA carboxylase carboxyl transferase subunit beta: Glaag_2724; acetyl-CoA carboxylase biotin carboxyl carrier protein: Glaag_0095.
  Acetate <=> Acetyl-CoA. ATP + Acetate + CoA <=> AMP + Diphosphate + Acetyl-CoA (R00235, EC 6.2.1.1). Catalysed by acetyl-CoA synthetase: Glaag_0597.
  Propanoyl-CoA + Acetyl-CoA <=> 2-Methylacetoacetyl-CoA. Propanoyl-CoA + Acetyl-CoA <=> CoA + 2-Methylacetoacetyl-CoA (R00927, EC 2.3.1.16). Catalysed by acetyl-CoA acyltransferase: Glaag_2028, Glaag_0393, Glaag_2669, Glaag_4106.
  cis-beta-D-Glucosyl-2-hydroxycinnamate <=> cis-2-Hydroxycinnamate. cis-beta-D-Glucosyl-2-hydroxycinnamate + H2O <=> cis-2-Hydroxycinnamate + D-Glucose (R04998, EC 3.2.1.21). Catalysed by beta-glucosidase: Glaag_3503, Glaag_3721, Glaag_3726; beta-glucosidase: Glaag_3724.
  Acetaldehyde <=> Acetate. Acetaldehyde + NADP+ + H2O <=> Acetate + NADPH + H+ (R00711, EC 1.2.1.-). Catalysed by aldehyde dehydrogenase: Glaag_1861.
  Malonyl-CoA <=> Dodecanoyl-[acyl-carrier protein]. Malonyl-CoA + Acetyl-CoA <=> Dodecanoyl-[acyl-carrier protein] (R11671). Catalysed by 3-oxoacyl-[acyl-carrier protein] reductase: Glaag_0243, Glaag_0775, Glaag_1263, Glaag_2145, Glaag_3457, Glaag_3634, Glaag_3656; [acyl-carrier-protein] S-malonyltransferase: Glaag_2144.
  L-Aspartate <=> Oxaloacetate. L-Aspartate + 2-Oxoglutarate <=> Oxaloacetate + L-Glutamate (R00355, EC 2.6.1.1). Catalysed by aspartate aminotransferase: Glaag_0274.
  Oxaloacetate <=> Phosphoenolpyruvate. ATP + Oxaloacetate <=> ADP + Phosphoenolpyruvate + CO2 (R00341, EC 4.1.1.49). Catalysed by phosphoenolpyruvate carboxykinase (ATP): Glaag_2402.
  Pyruvate <=> Phosphoenolpyruvate. ATP + Pyruvate + H2O <=> AMP + Phosphoenolpyruvate + Orthophosphate (R00199, EC 2.7.9.2). Catalysed by pyruvate, water dikinase: Glaag_1699.
  Pyruvate <=> Phosphoenolpyruvate. ATP + Pyruvate <=> ADP + Phosphoenolpyruvate (R00200, EC 2.7.1.40). Catalysed by pyruvate kinase: Glaag_3440.
  Pyruvate <=> Acetyl-CoA. Pyruvate + CoA + NAD+ <=> Acetyl-CoA + CO2 + NADH + H+ (R00209, EC 1.2.1.104). Catalysed by pyruvate dehydrogenase E1 component: Glaag_1000; dihydrolipoyl dehydrogenase: Glaag_0998; pyruvate dehydrogenase E2 component (dihydrolipoyllysine-residue acetyltransferase): Glaag_0999.
  Sinapyl alcohol <=> Syringyl lignin (R03919, EC 1.11.1.21). Catalysed by catalase-peroxidase: Glaag_2294.
  Dopamine <=> 3,4-Dihydroxyphenylacetaldehyde. Dopamine + H2O + Oxygen <=> 3,4-Dihydroxyphenylacetaldehyde + Ammonia + Hydrogen peroxide (R04300, EC 1.4.3.4). Catalysed by monoamine oxidase: Glaag_1584, Glaag_2298, Glaag_2609.
  (S)-4-Hydroxymandelate <=> 4-Hydroxyphenylglyoxylate. (S)-4-Hydroxymandelate + Oxygen <=> 4-Hydroxyphenylglyoxylate + Hydrogen peroxide (R06633, EC 1.1.3.46). Catalysed by 4-hydroxymandelate oxidase: Glaag_2394.
  L-Tyrosine <=> 3-(4-Hydroxyphenyl)pyruvate. L-Tyrosine + 2-Oxoglutarate <=> 3-(4-Hydroxyphenyl)pyruvate + L-Glutamate (R00734, EC 2.6.1.1, 2.6.1.9). Catalysed by aspartate aminotransferase: Glaag_0274; histidinol-phosphate aminotransferase: Glaag_1441.
  Coniferyl alcohol <=> Guaiacyl lignin (R02596, EC 1.11.1.21). Catalysed by catalase-peroxidase: Glaag_2294.
  4-Coumaryl alcohol <=> p-Hydroxyphenyl lignin (R04007, EC 1.11.1.21). Catalysed by catalase-peroxidase: Glaag_2294.
  Dimethylallyl diphosphate <=> tRNA containing 6-isopentenyladenosine. Dimethylallyl diphosphate + tRNA adenine <=> Diphosphate + tRNA containing 6-isopentenyladenosine (R01122, EC 2.5.1.75). Catalysed by tRNA dimethylallyltransferase: Glaag_0314.
  Dimethylallyl diphosphate <=> 1-Hydroxy-2-methyl-2-butenyl 4-diphosphate. Dimethylallyl diphosphate + 2 Oxidized ferredoxin + H2O <=> 1-Hydroxy-2-methyl-2-butenyl 4-diphosphate + 2 Reduced ferredoxin + 2 H+ (R08210, EC 1.17.7.4). Catalysed by 4-hydroxy-3-methylbut-2-en-1-yl diphosphate reductase: Glaag_1157.
  Menaquinone <=> Menaquinol. Menaquinone + H+ + NADH <=> Menaquinol + NAD+ (R02964, EC 1.6.5.2). Catalysed by NAD(P)H dehydrogenase (quinone): Glaag_2537; NAD(P)H dehydrogenase (quinone): Glaag_1932.
  Phylloquinol <=> Phylloquinone. Phylloquinone + NADH + H+ <=> Phylloquinol + NAD+ (R03816, EC 1.6.5.2). Catalysed by NAD(P)H dehydrogenase (quinone): Glaag_2537; NAD(P)H dehydrogenase (quinone): Glaag_1932.
  Diacetyl <=> (S)-Acetoin. Diacetyl + NADH + H+ <=> (S)-Acetoin + NAD+ (R09078, EC 1.1.1.304). Catalysed by meso-butanediol dehydrogenase / (S,S)-butanediol dehydrogenase / diacetyl reductase: Glaag_0389, Glaag_1575.
  L-Valine <=> 3-Methyl-2-oxobutanoic acid. L-Valine + Pyruvate <=> 3-Methyl-2-oxobutanoic acid + L-Alanine (R01215, EC 2.6.1.66). Catalysed by alanine-synthesizing transaminase: Glaag_2234.
  L-Valine <=> 3-Methyl-2-oxobutanoic acid. L-Valine + H2O + NAD+ <=> 3-Methyl-2-oxobutanoic acid + Ammonia + NADH + H+ (R01434, EC 1.4.1.9). Catalysed by leucine dehydrogenase: Glaag_1333.
  L-Isoleucine <=> (S)-3-Methyl-2-oxopentanoic acid. L-Isoleucine + NAD+ + H2O <=> (S)-3-Methyl-2-oxopentanoic acid + Ammonia + NADH + H+ (R02196, EC 1.4.1.9). Catalysed by leucine dehydrogenase: Glaag_1333.
  2-Oxoglutarate <=> Succinyl-CoA. 2-Oxoglutarate + CoA + NAD+ <=> Succinyl-CoA + CO2 + NADH + H+ (R08549, EC 1.2.1.105). Catalysed by 2-oxoglutarate dehydrogenase E1 component: Glaag_1782; dihydrolipoyl dehydrogenase: Glaag_0998; 2-oxoglutarate dehydrogenase E2 component (dihydrolipoamide succinyltransferase): Glaag_1783.
  L-Glutamate <=> 2-Oxoglutarate. 2 L-Glutamate + NADP+ <=> L-Glutamine + 2-Oxoglutarate + NADPH + H+ (R00114, EC 1.4.1.13). Catalysed by glutamate synthase (NADPH) large chain: Glaag_3751; glutamate synthase (NADPH) small chain: Glaag_3752.
  L-Glutamate <=> L-Glutamyl 5-phosphate. ATP + L-Glutamate <=> ADP + L-Glutamyl 5-phosphate (R00239, EC 2.7.2.11). Catalysed by glutamate 5-kinase: Glaag_4024, Glaag_4226.
  L-Glutamate <=> N-Acetyl-L-glutamate. Acetyl-CoA + L-Glutamate <=> CoA + N-Acetyl-L-glutamate (R00259, EC 2.3.1.1). Catalysed by amino-acid N-acetyltransferase: Glaag_3431.
  N-Acetyl-L-glutamate <=> N-Acetyl-L-glutamate 5-phosphate. ATP + N-Acetyl-L-glutamate <=> ADP + N-Acetyl-L-glutamate 5-phosphate (R02649, EC 2.7.2.8). Catalysed by acetylglutamate kinase: Glaag_3427.
  Uroporphyrinogen I <=> Coproporphyrinogen I. Uroporphyrinogen I <=> Coproporphyrinogen I + 4 CO2 (R04972, EC 4.1.1.37). Catalysed by uroporphyrinogen decarboxylase: Glaag_0157.
  Heme <=> Heme O. Heme + H2O + trans,trans-Farnesyl diphosphate <=> Heme O + Diphosphate (R07411, EC 2.5.1.141). Catalysed by heme o synthase: Glaag_3104, Glaag_4196.
  Heme O <=> Heme A. Heme O + H2O + 2 Acceptor <=> Heme A + 2 Reduced acceptor (R07412, EC 1.17.99.9). Catalysed by heme a synthase: Glaag_4197.
  Heme <=> Biliverdin-IX-delta. Heme + 3 Reduced acceptor + 3 Oxygen <=> Biliverdin-IX-delta + CO + Fe2+ + 3 Acceptor + 3 H2O (R11816, EC 1.14.99.58). Catalysed by heme oxygenase (biliverdin-IX-beta and delta-forming): Glaag_1509.
  3-Phospho-D-glycerate <=> 3-Phospho-D-glyceroyl phosphate. ATP + 3-Phospho-D-glycerate <=> ADP + 3-Phospho-D-glyceroyl phosphate (R01512, EC 2.7.2.3). Catalysed by phosphoglycerate kinase: Glaag_1023.
  3-Phospho-D-glycerate <=> 3-Phosphonooxypyruvate. 3-Phospho-D-glycerate + NAD+ <=> 3-Phosphonooxypyruvate + NADH + H+ (R01513, EC 1.1.1.95). Catalysed by D-3-phosphoglycerate dehydrogenase / 2-oxoglutarate reductase: Glaag_3244.
  L-Serine <=> Pyruvate. L-Serine <=> Pyruvate + Ammonia (R00220, EC 4.3.1.17, 4.3.1.19). Catalysed by L-serine dehydratase: Glaag_2707; threonine dehydratase: Glaag_0325, Glaag_4208.
  L-Serine <=> O-Phospho-L-serine. O-Phospho-L-serine + H2O <=> L-Serine + Orthophosphate (R00582, EC 3.1.3.3). Catalysed by phosphoserine phosphatase: Glaag_3124.
  O-Phospho-L-serine <=> 3-Phosphonooxypyruvate. O-Phospho-L-serine + 2-Oxoglutarate <=> 3-Phosphonooxypyruvate + L-Glutamate (R04173, EC 2.6.1.52). Catalysed by phosphoserine aminotransferase: Glaag_2520.
  L-Cystathionine <=> L-Homocysteine. L-Cystathionine + H2O <=> L-Homocysteine + Ammonia + Pyruvate (R01286, EC 4.4.1.13). Catalysed by cysteine-S-conjugate beta-lyase: Glaag_3621.
  L-Homocysteine <=> L-Methionine. 5-Methyltetrahydrofolate + L-Homocysteine <=> Tetrahydrofolate + L-Methionine (R00946, EC 2.1.1.13). Catalysed by 5-methyltetrahydrofolate--homocysteine methyltransferase: Glaag_1309.
  2-(2'-Methylthio)ethylmalic acid <=> 3-(2'-Methylthio)ethylmalic acid (R08620, EC 4.2.1.170). Catalysed by 3-isopropylmalate/(R)-2-methylmalate dehydratase large subunit: Glaag_1083, Glaag_1536.
  2-Oxo-5-methylthiopentanoic acid <=> Homomethionine. 2-Oxo-5-methylthiopentanoic acid + L-Amino acid <=> Homomethionine + 2-Oxo acid (R08622, EC 2.6.1.-). Catalysed by branched-chain amino acid aminotransferase: Glaag_1437.
  L-Homocysteine <=> L-Methionine. 5-Methyltetrahydropteroyltri-L-glutamate + L-Homocysteine <=> Tetrahydropteroyltri-L-glutamate + L-Methionine (R04405, EC 2.1.1.14). Catalysed by 5-methyltetrahydropteroyltriglutamate--homocysteine methyltransferase: Glaag_3485.
  D-Glycerate <=> 2-Phospho-D-glycerate. D-Glycerate + ATP <=> 2-Phospho-D-glycerate + ADP (R08572, EC 2.7.1.165). Catalysed by glycerate 2-kinase: Glaag_0427.
  2-Phospho-D-glycerate <=> Phosphoenolpyruvate. 2-Phospho-D-glycerate <=> Phosphoenolpyruvate + H2O (R00658, EC 4.2.1.11). Catalysed by enolase 1/2/3: Glaag_1087.
  2-Phospho-D-glycerate <=> 3-Phospho-D-glycerate (R01518, EC 5.4.2.12). Catalysed by 2,3-bisphosphoglycerate-independent phosphoglycerate mutase: Glaag_3604.
  Ammonia <=> L-Glutamine. L-Glutamine + H2O <=> L-Glutamate + Ammonia (R00256, EC 3.5.1.2, 6.3.5.5). Catalysed by glutaminase: Glaag_2219; carbamoyl-phosphate synthase large subunit: Glaag_2048; carbamoyl-phosphate synthase small subunit: Glaag_2047.
  L-Proline <=> (S)-1-Pyrroline-5-carboxylate. L-Proline + NAD+ <=> (S)-1-Pyrroline-5-carboxylate + NADH + H+ (R01248, EC 1.5.1.2). Catalysed by pyrroline-5-carboxylate reductase: Glaag_3710.
  L-Proline <=> (S)-1-Pyrroline-5-carboxylate. L-Proline + NADP+ <=> (S)-1-Pyrroline-5-carboxylate + NADPH + H+ (R01251, EC 1.5.1.2). Catalysed by pyrroline-5-carboxylate reductase: Glaag_3710.
  L-Proline <=> (S)-1-Pyrroline-5-carboxylate. L-Proline + Quinone <=> (S)-1-Pyrroline-5-carboxylate + Hydroquinone (R01253, EC 1.5.5.2). Catalysed by RHH-type transcriptional regulator, proline utilization regulon repressor / proline dehydrogenase / delta 1-pyrroline-5-carboxylate dehydrogenase: Glaag_2044.
  ATP + Glycerol <=> ADP + sn-Glycerol 3-phosphate (R00847, EC 2.7.1.30). Catalysed by glycerol kinase: Glaag_0831.
  CDP-diacylglycerol <=> Phosphatidylserine. CDP-diacylglycerol + L-Serine <=> CMP + Phosphatidylserine (R01800, EC 2.7.8.8). Catalysed by CDP-diacylglycerol---serine O-phosphatidyltransferase: Glaag_3060.
  Phosphatidylserine <=> Phosphatidylethanolamine. Phosphatidylserine <=> Phosphatidylethanolamine + CO2 (R02055, EC 4.1.1.65). Catalysed by phosphatidylserine decarboxylase: Glaag_0881.
  Phosphatidylethanolamine <=> Phosphatidate. Phosphatidylethanolamine + H2O <=> Ethanolamine + Phosphatidate (R02051, EC 3.1.4.4). Catalysed by phospholipase D1/2: Glaag_3733.
  Phosphatidate <=> CDP-diacylglycerol. CTP + Phosphatidate <=> Diphosphate + CDP-diacylglycerol (R01799, EC 2.7.7.41). Catalysed by phosphatidate cytidylyltransferase: Glaag_3149.
  Phosphatidylcholine <=> Phosphatidate. Phosphatidylcholine + H2O <=> Phosphatidate + Choline (R01310, EC 3.1.4.4). Catalysed by phospholipase D1/2: Glaag_3733.
  Phosphatidate <=> 1-Acyl-sn-glycerol 3-phosphate. Phosphatidate + CoA <=> 1-Acyl-sn-glycerol 3-phosphate + Acyl-CoA (R02241, EC 2.3.1.51). Catalysed by 1-acyl-sn-glycerol-3-phosphate acyltransferase: Glaag_3377.
  1,2-Diacyl-sn-glycerol <=> Phosphatidate. ATP + 1,2-Diacyl-sn-glycerol <=> ADP + Phosphatidate (R02240, EC 2.7.1.107). Catalysed by diacylglycerol kinase (ATP): Glaag_3263, Glaag_4543.
  Phosphatidylcholine <=> (9Z,12Z,15Z)-Octadecatrienoic acid. Phosphatidylcholine + H2O <=> 1-Acyl-sn-glycero-3-phosphocholine + (9Z,12Z,15Z)-Octadecatrienoic acid (R07859, EC 3.1.1.4). Catalysed by phospholipase A1/A2: Glaag_2180.
  Phosphatidylcholine <=> (9Z,12Z,15Z)-Octadecatrienoic acid. Phosphatidylcholine + H2O <=> 2-Acyl-sn-glycero-3-phosphocholine + (9Z,12Z,15Z)-Octadecatrienoic acid (R07860, EC 3.1.1.32). Catalysed by phospholipase A1/A2: Glaag_2180.
  ADP <=> ATP. ATP + NDP <=> ADP + Nucleoside triphosphate (R00331, EC 2.7.4.6). Catalysed by nucleoside-diphosphate kinase: Glaag_1202.
  L-Glutamate 5-semialdehyde <=> L-Glutamyl 5-phosphate. L-Glutamate 5-semialdehyde + Orthophosphate + NADP+ <=> L-Glutamyl 5-phosphate + NADPH + H+ (R03313, EC 1.2.1.41). Catalysed by glutamate-5-semialdehyde dehydrogenase: Glaag_4023, Glaag_4225.
  N-Acetyl-L-glutamate 5-semialdehyde <=> N-Acetyl-L-glutamate 5-phosphate. N-Acetyl-L-glutamate 5-semialdehyde + Orthophosphate + NADP+ <=> N-Acetyl-L-glutamate 5-phosphate + NADPH + H+ (R03443, EC 1.2.1.38). Catalysed by N-acetyl-gamma-glutamyl-phosphate reductase: Glaag_3426.
  L-Ornithine <=> L-Proline. L-Ornithine <=> L-Proline + Ammonia (R00671, EC 4.3.1.12). Catalysed by ornithine cyclodeaminase: Glaag_2847.
  sn-Glycerol 3-phosphate <=> Glycerone phosphate. sn-Glycerol 3-phosphate + NAD+ <=> Glycerone phosphate + NADH + H+ (R00842, EC 1.1.1.94). Catalysed by glycerol-3-phosphate dehydrogenase (NAD(P)+): Glaag_3608.
  sn-Glycerol 3-phosphate <=> Glycerone phosphate. sn-Glycerol 3-phosphate + NADP+ <=> Glycerone phosphate + NADPH + H+ (R00844, EC 1.1.1.94). Catalysed by glycerol-3-phosphate dehydrogenase (NAD(P)+): Glaag_3608.
  sn-Glycerol 3-phosphate <=> Glycerone phosphate. sn-Glycerol 3-phosphate + FAD <=> Glycerone phosphate + FADH2 (R00848, EC 1.1.5.3). Catalysed by glycerol-3-phosphate dehydrogenase: Glaag_3673.
